One subsystem of iML1515_predicted_GECKO (SchubertP/DeleteriousGenes), a genome-scale metabolic model of Escherichia coli str. K-12 substr. MG1655: 548 reactions and 298 genes (part 5 of 5).

429. Urea transport via facilitate diffusion (periplasm)
   Urea [periplasm] + 2.90253 Glycerol uptake facilitator protein [cytosol] -> Urea [cytosol]
   Genes: glpF [b3927]

430. Urea transport via facilitate diffusion (periplasm) (rev)
   Urea [cytosol] + 2.90253 Glycerol uptake facilitator protein [cytosol] -> Urea [periplasm]
   Genes: glpF [b3927]

431. 3-phenylpropionate transport via proton symport, reversible (periplasm)
   H+ [periplasm] + Phenylpropanoate [periplasm] + 1.01347 Probable 3-phenylpropionic acid transporter [cytosol] -> H+ [cytosol] + Phenylpropanoate [cytosol]
   Genes: hcaT [b2536]

432. 3-phenylpropionate transport via proton symport, reversible (periplasm) (rev)
   H+ [cytosol] + Phenylpropanoate [cytosol] + 1.01347 Probable 3-phenylpropionic acid transporter [cytosol] -> H+ [periplasm] + Phenylpropanoate [periplasm]
   Genes: hcaT [b2536]

433. Guanine transport in via proton symport (periplasm)
   Guanine [periplasm] + H+ [periplasm] + 1.19074 Xanthine permease XanP [cytosol] -> Guanine [cytosol] + H+ [cytosol]
   Genes: xanP [b3654]

434. Guanine transport via diffusion (periplasm) (iso1) (rev)
   Guanine [cytosol] + 1.11382 Guanine/hypoxanthine permease GhxP [cytosol] -> Guanine [periplasm]
   Genes: ghxP [b4064]

435. Guanine transport via diffusion (periplasm) (iso1)
   Guanine [periplasm] + 1.11382 Guanine/hypoxanthine permease GhxP [cytosol] -> Guanine [cytosol]
   Genes: ghxP [b4064]

436. Guanine transport via diffusion (periplasm) (iso2) (rev)
   Guanine [cytosol] + 1.13933 Guanine/hypoxanthine permease GhxQ [cytosol] -> Guanine [periplasm]
   Genes: ghxQ [b4464]

437. Guanine transport via diffusion (periplasm) (iso2)
   Guanine [periplasm] + 1.13933 Guanine/hypoxanthine permease GhxQ [cytosol] -> Guanine [cytosol]
   Genes: ghxQ [b4464]

438. 3-(3-hydroxyphenyl)propionate transport via proton symport, reversible (periplasm)
   3-(3-hydroxy-phenyl)propionate [periplasm] + H+ [periplasm] + 1.01245 3-(3-hydroxy-phenyl)propionate transporter [cytosol] -> 3-(3-hydroxy-phenyl)propionate [cytosol] + H+ [cytosol]
   Genes: mhpT [b0353]

439. 3-(3-hydroxyphenyl)propionate transport via proton symport, reversible (periplasm) (rev)
   3-(3-hydroxy-phenyl)propionate [cytosol] + H+ [cytosol] + 1.01245 3-(3-hydroxy-phenyl)propionate transporter [cytosol] -> 3-(3-hydroxy-phenyl)propionate [periplasm] + H+ [periplasm]
   Genes: mhpT [b0353]

440. Manganese (Mn+2) transport in via proton symport (periplasm)
   H+ [periplasm] + Manganese [periplasm] + 1.07685 Divalent metal cation transporter MntH [cytosol] -> H+ [cytosol] + Manganese [cytosol]
   Genes: mntH [b2392]

441. Manganese transport in via permease (no H+)
   Manganese [cytosol] + 0.49018 Probable manganese efflux pump MntP [cytosol] -> Manganese [periplasm]
   Genes: mntP [b1821]

442. Hexanoate transport via proton symport, reversible (periplasm)
   H+ [periplasm] + Hexanoate (n-C6:0) [periplasm] + 1.15809 Putative short-chain fatty acid transporter [cytosol] -> H+ [cytosol] + Hexanoate (n-C6:0) [cytosol]
   Genes: atoE [b2223]

443. Hexanoate transport via proton symport, reversible (periplasm) (rev)
   H+ [cytosol] + Hexanoate (n-C6:0) [cytosol] + 1.15809 Putative short-chain fatty acid transporter [cytosol] -> H+ [periplasm] + Hexanoate (n-C6:0) [periplasm]
   Genes: atoE [b2223]

444. Reduced glutathione via ABC system (periplasm)
   ATP [cytosol] + Reduced glutathione [periplasm] + H2O [cytosol] + 0.673626 Glutathione import ATP-binding protein GsiA [cytosol] + 27.5195 Glutathione-binding protein GsiB [cytosol] + 0.332027 Glutathione transport system permease protein GsiC [cytosol] + 0.323957 Glutathione transport system permease protein GsiD [cytosol] -> ADP [cytosol] + Reduced glutathione [cytosol] + H+ [cytosol] + Phosphate [cytosol]
   Genes: gsiA [b0829] and gsiB [b0830] and gsiC [b0831] and gsiD [b0832]

445. Glutathione export via ABC system (cytoplasm to periplasm)
   ATP [cytosol] + Reduced glutathione [cytosol] + H2O [cytosol] + 0.613255 Glutathione/L-cysteine transport system ATP-binding/permease protein CydC [cytosol] + 0.634074 Glutathione/L-cysteine transport system ATP-binding/permease protein CydD [cytosol] -> ADP [cytosol] + Reduced glutathione [periplasm] + H+ [cytosol] + Phosphate [cytosol]
   Genes: cydC [b0886] and cydD [b0887]

446. Guanosine transport in via proton symport (periplasm)
   Guanosine [periplasm] + H+ [periplasm] + 1.13034 Nucleoside permease NupG [cytosol] -> Guanosine [cytosol] + H+ [cytosol]
   Genes: nupG [b2964]

447. Guanosine transport out via proton antiport (periplasm)
   Guanosine [cytosol] + H+ [periplasm] + 1.01954 Purine ribonucleoside efflux pump NepI [cytosol] -> Guanosine [periplasm] + H+ [cytosol]
   Genes: nepI [b3662]

448. Melibiose transport in via antiport (periplasm)
   H+ [periplasm] + Melibiose [cytosol] + 1.0365 Sugar efflux transporter [cytosol] -> H+ [cytosol] + Melibiose [periplasm]
   Genes: ydeA [b1528]

449. Melibiose transport in via symport (periplasm) (iso1)
   H+ [periplasm] + Melibiose [periplasm] + 1.13311 Lactose permease [cytosol] -> H+ [cytosol] + Melibiose [cytosol]
   Genes: lacY [b0343]

450. Melibiose transport in via symport (periplasm) (iso2)
   H+ [periplasm] + Melibiose [periplasm] + 1.28255 Melibiose permease [cytosol] -> H+ [cytosol] + Melibiose [cytosol]
   Genes: melB [b4120]

451. 5-Dehydro-D-gluconate transport via proton symport, reversible (periplasm)
   5-Dehydro-D-gluconate [periplasm] + H+ [periplasm] + 1.12186 Gnt-II system L-idonate transporter [cytosol] -> 5-Dehydro-D-gluconate [cytosol] + H+ [cytosol]
   Genes: idnT [b4265]

452. 5-Dehydro-D-gluconate transport via proton symport, reversible (periplasm) (rev)
   5-Dehydro-D-gluconate [cytosol] + H+ [cytosol] + 1.12186 Gnt-II system L-idonate transporter [cytosol] -> 5-Dehydro-D-gluconate [periplasm] + H+ [periplasm]
   Genes: idnT [b4265]

453. Glycine transport in via sodium symport (periplasm)
   Glycine [periplasm] + Sodium [periplasm] + 1.25885 Uncharacterized transporter YaaJ [cytosol] -> Glycine [cytosol] + Sodium [cytosol]
   Genes: yaaJ [b0007]

454. Glycine transport via facillitated diffusion
   Glycine [cytosol] + 2.90253 Glycerol uptake facilitator protein [cytosol] -> Glycine [periplasm]
   Genes: glpF [b3927]

455. Glycine transport in via proton symport (periplasm) (iso1)
   Glycine [periplasm] + H+ [periplasm] + 1.28852 Uncharacterized transporter YeaV [cytosol] -> Glycine [cytosol] + H+ [cytosol]
   Genes: yeaV [b1801]

456. Glycine transport in via proton symport (periplasm) (iso2)
   Glycine [periplasm] + H+ [periplasm] + 1.25877 D-serine/D-alanine/glycine transporter [cytosol] -> Glycine [cytosol] + H+ [cytosol]
   Genes: cycA [b4208]

457. Glycine transport via facillitated diffusion (rev)
   Glycine [periplasm] + 2.90253 Glycerol uptake facilitator protein [cytosol] -> Glycine [cytosol]
   Genes: glpF [b3927]

458. Glycine betaine transport via proton antiport (periplasm)
   Glycine betaine [cytosol] + H+ [periplasm] + 0.582749 Multidrug transporter EmrE [cytosol] -> Glycine betaine [periplasm] + H+ [cytosol]
   Genes: emrE [b0543]

459. Glycine betaine transport via ABC system (periplasm) (iso1)
   ATP [cytosol] + Glycine betaine [periplasm] + H2O [cytosol] + 0.248684 Glycine betaine uptake system permease protein YehW [cytosol] + 0.335526 Glycine betaine uptake system ATP-binding protein YehX [cytosol] + 0.400965 Glycine betaine uptake system permease protein YehY [cytosol] + 15.8913 Glycine betaine-binding protein YehZ [cytosol] -> ADP [cytosol] + Glycine betaine [cytosol] + H+ [cytosol] + Phosphate [cytosol]
   Genes: yehW [b2128] and yehX [b2129] and yehY [b2130] and osmF [b2131]

460. Glycine betaine transport via ABC system (periplasm) (iso2)
   ATP [cytosol] + Glycine betaine [periplasm] + H2O [cytosol] + 0.860877 Glycine betaine/proline betaine transport system ATP-binding protein ProV [cytosol] + 0.733333 Glycine betaine/proline betaine transport system permease protein ProW [cytosol] + 17.5551 Glycine betaine/proline betaine-binding periplasmic protein [cytosol] -> ADP [cytosol] + Glycine betaine [cytosol] + H+ [cytosol] + Phosphate [cytosol]
   Genes: proV [b2677] and proW [b2678] and proX [b2679]

461. Glycine betaine transport via proton symport (periplasm) (iso1)
   Glycine betaine [periplasm] + H+ [periplasm] + 1.28852 Uncharacterized transporter YeaV [cytosol] -> Glycine betaine [cytosol] + H+ [cytosol]
   Genes: yeaV [b1801]

462. Glycine betaine transport via proton symport (periplasm) (iso2)
   Glycine betaine [periplasm] + H+ [periplasm] + 2.67281 Proline/betaine transporter [cytosol] -> Glycine betaine [cytosol] + H+ [cytosol]
   Genes: proP [b4111]

463. Quorum signal AI-2 exporter
   (2R,4S)-2-methyl-2,3,3,4-tetrahydroxytetrahydrofuran [cytosol] + 0.91479 AI-2 transport protein TqsA [cytosol] -> (2R,4S)-2-methyl-2,3,3,4-tetrahydroxytetrahydrofuran [periplasm]
   Genes: tqsA [b1601]

464. Autoinducer-2 ABC transporter
   ATP [cytosol] + H2O [cytosol] + (2R,4S)-2-methyl-2,3,3,4-tetrahydroxytetrahydrofuran [periplasm] + 1.08813 Autoinducer 2 import ATP-binding protein LsrA [cytosol] + 0.354727 Autoinducer 2 import system permease protein LsrC [cytosol] + 0.335828 Autoinducer 2 import system permease protein LsrD [cytosol] + 17.8777 Autoinducer 2-binding protein LsrB [cytosol] -> ADP [cytosol] + H+ [cytosol] + (2R,4S)-2-methyl-2,3,3,4-tetrahydroxytetrahydrofuran [cytosol] + Phosphate [cytosol]
   Genes: lsrA [b1513] and lsrC [b1514] and lsrD [b1515] and lsrB [b1516]

465. L-tryptophan transport out (periplasm)
   L-Tryptophan [cytosol] + 0.768494 Aromatic amino acid exporter YddG [cytosol] -> L-Tryptophan [periplasm]
   Genes: yddG [b1473]

466. L-tryptophan reversible transport via proton symport (periplasm) (iso1)
   H+ [periplasm] + L-Tryptophan [periplasm] + 1.21077 Aromatic amino acid transport protein AroP [cytosol] -> H+ [cytosol] + L-Tryptophan [cytosol]
   Genes: aroP [b0112]

467. L-tryptophan reversible transport via proton symport (periplasm) (iso1) (rev)
   H+ [cytosol] + L-Tryptophan [cytosol] + 1.21077 Aromatic amino acid transport protein AroP [cytosol] -> H+ [periplasm] + L-Tryptophan [periplasm]
   Genes: aroP [b0112]

468. L-tryptophan reversible transport via proton symport (periplasm) (iso2)
   H+ [periplasm] + L-Tryptophan [periplasm] + 1.08024 Tryptophan-specific transport protein [cytosol] -> H+ [cytosol] + L-Tryptophan [cytosol]
   Genes: mtr [b3161]

469. L-tryptophan reversible transport via proton symport (periplasm) (iso2) (rev)
   H+ [cytosol] + L-Tryptophan [cytosol] + 1.08024 Tryptophan-specific transport protein [cytosol] -> H+ [periplasm] + L-Tryptophan [periplasm]
   Genes: mtr [b3161]

470. L-tryptophan reversible transport via proton symport (periplasm) (iso3)
   H+ [periplasm] + L-Tryptophan [periplasm] + 1.10163 Low affinity tryptophan permease [cytosol] -> H+ [cytosol] + L-Tryptophan [cytosol]
   Genes: tnaB [b3709]

471. L-tryptophan reversible transport via proton symport (periplasm) (iso3) (rev)
   H+ [cytosol] + L-Tryptophan [cytosol] + 1.10163 Low affinity tryptophan permease [cytosol] -> H+ [periplasm] + L-Tryptophan [periplasm]
   Genes: tnaB [b3709]

472. L-tyrosine transport out (periplasm)
   L-Tyrosine [cytosol] + 0.768494 Aromatic amino acid exporter YddG [cytosol] -> L-Tyrosine [periplasm]
   Genes: yddG [b1473]

473. L-tyrosine reversible transport via proton symport (periplasm) (iso1)
   H+ [periplasm] + L-Tyrosine [periplasm] + 1.21077 Aromatic amino acid transport protein AroP [cytosol] -> H+ [cytosol] + L-Tyrosine [cytosol]
   Genes: aroP [b0112]

474. L-tyrosine reversible transport via proton symport (periplasm) (iso1) (rev)
   H+ [cytosol] + L-Tyrosine [cytosol] + 1.21077 Aromatic amino acid transport protein AroP [cytosol] -> H+ [periplasm] + L-Tyrosine [periplasm]
   Genes: aroP [b0112]

475. L-tyrosine reversible transport via proton symport (periplasm) (iso2)
   H+ [periplasm] + L-Tyrosine [periplasm] + 1.04335 Tyrosine-specific transport system [cytosol] -> H+ [cytosol] + L-Tyrosine [cytosol]
   Genes: tyrP [b1907]

476. L-tyrosine reversible transport via proton symport (periplasm) (iso2) (rev)
   H+ [cytosol] + L-Tyrosine [cytosol] + 1.04335 Tyrosine-specific transport system [cytosol] -> H+ [periplasm] + L-Tyrosine [periplasm]
   Genes: tyrP [b1907]

477. Spermidine transport out via proton antiport (periplasm)
   H+ [periplasm] + Spermidine [cytosol] + 0.285575 Spermidine export protein MdtI [cytosol] + 0.319566 Spermidine export protein MdtJ [cytosol] -> H+ [cytosol] + Spermidine [periplasm]
   Genes: mdtI [b1599] and mdtJ [b1600]

478. Spermidine transport via ABC system (periplasm) (iso1), EC 3.6.3.31
   ATP [cytosol] + H2O [cytosol] + Spermidine [periplasm] + 18.941 Spermidine/putrescine-binding periplasmic protein [cytosol] + 0.283733 Spermidine/putrescine transport system permease protein PotC [cytosol] + 0.302749 Spermidine/putrescine transport system permease protein PotB [cytosol] + 0.838752 Spermidine/putrescine import ATP-binding protein PotA [cytosol] -> ADP [cytosol] + H+ [cytosol] + Phosphate [cytosol] + Spermidine [cytosol]
   Genes: potD [b1123] and potC [b1124] and potB [b1125] and potA [b1126]

479. Spermidine transport via ABC system (periplasm) (iso2), EC 3.6.3.31
   ATP [cytosol] + H2O [cytosol] + Spermidine [periplasm] + 20.6116 Bifunctional polyhydroxybutyrate synthase / ABC transporter periplasmic binding protein [cytosol] + 0.361023 Uncharacterized ABC transporter ATP-binding protein YdcT [cytosol] + 0.334893 Inner membrane ABC transporter permease protein YdcU [cytosol] + 0.279942 Inner membrane ABC transporter permease protein YdcV [cytosol] -> ADP [cytosol] + H+ [cytosol] + Phosphate [cytosol] + Spermidine [cytosol]
   Genes: ydcS [b1440] and ydcT [b1441] and ydcU [b1442] and ydcV [b1443]

480. L-phenylalanine transport out (periplasm)
   L-Phenylalanine [cytosol] + 0.768494 Aromatic amino acid exporter YddG [cytosol] -> L-Phenylalanine [periplasm]
   Genes: yddG [b1473]

481. L-phenylalanine reversible transport via proton symport (periplasm) (iso1)
   H+ [periplasm] + L-Phenylalanine [periplasm] + 1.21077 Aromatic amino acid transport protein AroP [cytosol] -> H+ [cytosol] + L-Phenylalanine [cytosol]
   Genes: aroP [b0112]

482. L-phenylalanine reversible transport via proton symport (periplasm) (iso1) (rev)
   H+ [cytosol] + L-Phenylalanine [cytosol] + 1.21077 Aromatic amino acid transport protein AroP [cytosol] -> H+ [periplasm] + L-Phenylalanine [periplasm]
   Genes: aroP [b0112]

483. L-phenylalanine reversible transport via proton symport (periplasm) (iso2)
   H+ [periplasm] + L-Phenylalanine [periplasm] + 1.23482 Phenylalanine-specific permease [cytosol] -> H+ [cytosol] + L-Phenylalanine [cytosol]
   Genes: pheP [b0576]

484. L-phenylalanine reversible transport via proton symport (periplasm) (iso2) (rev)
   H+ [cytosol] + L-Phenylalanine [cytosol] + 1.23482 Phenylalanine-specific permease [cytosol] -> H+ [periplasm] + L-Phenylalanine [periplasm]
   Genes: pheP [b0576]

485. P-aminobenzoyl glutamate:H+ symporter
   4-aminobenzoyl-glutamate [periplasm] + H+ [periplasm] + 1.33738 p-aminobenzoyl-glutamate transport protein [cytosol] -> 4-aminobenzoyl-glutamate [cytosol] + H+ [cytosol]
   Genes: abgT [b1336]

486. P-aminobenzoyl glutamate:H+ symporter (rev)
   4-aminobenzoyl-glutamate [cytosol] + H+ [cytosol] + 1.33738 p-aminobenzoyl-glutamate transport protein [cytosol] -> 4-aminobenzoyl-glutamate [periplasm] + H+ [periplasm]
   Genes: abgT [b1336]

487. L-leucine reversible transport via proton symport (periplasm)
   H+ [periplasm] + L-Leucine [periplasm] + 1.12595 Branched-chain amino acid permease BrnQ [cytosol] -> H+ [cytosol] + L-Leucine [cytosol]
   Genes: brnQ [b0401]

488. L-leucine transport out via proton antiport (periplasm) (iso1)
   H+ [periplasm] + L-Leucine [cytosol] + 0.565327 Leucine efflux protein [cytosol] -> H+ [cytosol] + L-Leucine [periplasm]
   Genes: leuE [b1798]

489. L-leucine transport via ABC system (periplasm) (iso1)
   ATP [cytosol] + H2O [cytosol] + L-Leucine [periplasm] + 0.256433 High-affinity branched-chain amino acid transport ATP-binding protein LivF [cytosol] + 0.277066 High-affinity branched-chain amino acid transport ATP-binding protein LivG [cytosol] + 0.450965 High-affinity branched-chain amino acid transport system permease protein LivM [cytosol] + 0.321462 High-affinity branched-chain amino acid transport system permease protein LivH [cytosol] + 19.1905 Leucine-specific-binding protein [cytosol] -> ADP [cytosol] + H+ [cytosol] + L-Leucine [cytosol] + Phosphate [cytosol]
   Genes: livF [b3454] and livG [b3455] and livM [b3456] and livH [b3457] and livK [b3458]

490. L-leucine transport out via proton antiport (periplasm) (iso2)
   H+ [periplasm] + L-Leucine [cytosol] + 1.09108 L-methionine/branched-chain amino acid exporter YjeH [cytosol] -> H+ [cytosol] + L-Leucine [periplasm]
   Genes: yjeH [b4141]

491. L-leucine transport via ABC system (periplasm) (iso2)
   ATP [cytosol] + H2O [cytosol] + L-Leucine [periplasm] + 0.256433 High-affinity branched-chain amino acid transport ATP-binding protein LivF [cytosol] + 0.277066 High-affinity branched-chain amino acid transport ATP-binding protein LivG [cytosol] + 0.450965 High-affinity branched-chain amino acid transport system permease protein LivM [cytosol] + 0.321462 High-affinity branched-chain amino acid transport system permease protein LivH [cytosol] + 19.0429 Leu/Ile/Val-binding protein [cytosol] -> ADP [cytosol] + H+ [cytosol] + L-Leucine [cytosol] + Phosphate [cytosol]
   Genes: livF [b3454] and livG [b3455] and livM [b3456] and livH [b3457] and livJ [b3460]

492. Lactose transport via proton symport (periplasm)
   H+ [periplasm] + Lactose [periplasm] + 1.13311 Lactose permease [cytosol] -> H+ [cytosol] + Lactose [cytosol]
   Genes: lacY [b0343]

493. Lactose transport via proton aniport (periplasm) (iso1)
   H+ [periplasm] + Lactose [cytosol] + 1.04077 Sugar efflux transporter A [cytosol] -> H+ [cytosol] + Lactose [periplasm]
   Genes: setA [b0070]

494. Lactose transport via proton aniport (periplasm) (iso2)
   H+ [periplasm] + Lactose [cytosol] + 1.0365 Sugar efflux transporter [cytosol] -> H+ [cytosol] + Lactose [periplasm]
   Genes: ydeA [b1528]

495. Lactose transport via proton aniport (periplasm) (iso3)
   H+ [periplasm] + Lactose [cytosol] + 1.04157 Sugar efflux transporter B [cytosol] -> H+ [cytosol] + Lactose [periplasm]
   Genes: setB [b2170]

496. Inosine transport out via proton antiport (perisplasm)
   H+ [periplasm] + Inosine [cytosol] + 1.01954 Purine ribonucleoside efflux pump NepI [cytosol] -> H+ [cytosol] + Inosine [periplasm]
   Genes: nepI [b3662]

497. Inosine transport in via proton symport (periplasm) (iso1)
   H+ [periplasm] + Inosine [periplasm] + 1.05936 Nucleoside permease NupC [cytosol] -> H+ [cytosol] + Inosine [cytosol]
   Genes: nupC [b2393]

498. Inosine transport in via proton symport (periplasm) (iso2)
   H+ [periplasm] + Inosine [periplasm] + 1.12427 Xanthosine permease [cytosol] -> H+ [cytosol] + Inosine [cytosol]
   Genes: xapB [b2406]

499. Inosine transport in via proton symport (periplasm) (iso3)
   H+ [periplasm] + Inosine [periplasm] + 1.13034 Nucleoside permease NupG [cytosol] -> H+ [cytosol] + Inosine [cytosol]
   Genes: nupG [b2964]

500. Uracil export via facillitated diffusion (periplasm)
   Uracil [cytosol] -> Uracil [periplasm]

501. Uracil transport in via proton symport (periplasm) (iso1)
   H+ [periplasm] + Uracil [periplasm] + 1.11006 Putative pyrimidine permease RutG [cytosol] -> H+ [cytosol] + Uracil [cytosol]
   Genes: rutG [b1006]

502. Uracil transport in via proton symport (periplasm) (iso2)
   H+ [periplasm] + Uracil [periplasm] + 2.19591 Uracil permease [cytosol] -> H+ [cytosol] + Uracil [cytosol]
   Genes: uraA [b2497]

503. Adenine transport via proton symport (reversible) (periplasm) (iso1)
   Adenine [periplasm] + H+ [periplasm] + 1.19074 Xanthine permease XanP [cytosol] -> Adenine [cytosol] + H+ [cytosol]
   Genes: xanP [b3654]

504. Adenine transport via proton symport (reversible) (periplasm) (iso1) (rev)
   Adenine [cytosol] + H+ [cytosol] + 1.19074 Xanthine permease XanP [cytosol] -> Adenine [periplasm] + H+ [periplasm]
   Genes: xanP [b3654]

505. Adenine transport via proton symport (reversible) (periplasm) (iso2)
   Adenine [periplasm] + H+ [periplasm] + 1.14362 Adenine permease AdeQ [cytosol] -> Adenine [cytosol] + H+ [cytosol]
   Genes: adeQ [b3664]

506. Adenine transport via proton symport (reversible) (periplasm) (iso2) (rev)
   Adenine [cytosol] + H+ [cytosol] + 1.14362 Adenine permease AdeQ [cytosol] -> Adenine [periplasm] + H+ [periplasm]
   Genes: adeQ [b3664]

507. Adenine transport via proton symport (reversible) (periplasm) (iso3)
   Adenine [periplasm] + H+ [periplasm] + 1.14196 Adenine permease AdeP [cytosol] -> Adenine [cytosol] + H+ [cytosol]
   Genes: adeP [b3714]

508. Adenine transport via proton symport (reversible) (periplasm) (iso3) (rev)
   Adenine [cytosol] + H+ [cytosol] + 1.14196 Adenine permease AdeP [cytosol] -> Adenine [periplasm] + H+ [periplasm]
   Genes: adeP [b3714]

509. Hypoxanthine transport (periplasm) (iso1)
   Hypoxanthine [periplasm] + 1.11382 Guanine/hypoxanthine permease GhxP [cytosol] -> Hypoxanthine [cytosol]
   Genes: ghxP [b4064]

510. Hypoxanthine transport (periplasm) (iso1) (rev)
   Hypoxanthine [cytosol] + 1.11382 Guanine/hypoxanthine permease GhxP [cytosol] -> Hypoxanthine [periplasm]
   Genes: ghxP [b4064]

511. Hypoxanthine transport (periplasm) (iso2)
   Hypoxanthine [periplasm] + 1.13933 Guanine/hypoxanthine permease GhxQ [cytosol] -> Hypoxanthine [cytosol]
   Genes: ghxQ [b4464]

512. Hypoxanthine transport (periplasm) (iso2) (rev)
   Hypoxanthine [cytosol] + 1.13933 Guanine/hypoxanthine permease GhxQ [cytosol] -> Hypoxanthine [periplasm]
   Genes: ghxQ [b4464]

513. D-galactarte transport via proton symport, reversible (periplasm) (iso1)
   D-Galactarate [periplasm] + H+ [periplasm] + 1.19742 Probable galactarate/D-glucarate transporter GudP [cytosol] -> D-Galactarate [cytosol] + H+ [cytosol]
   Genes: gudP [b2789]

514. D-galactarte transport via proton symport, reversible (periplasm) (iso1) (rev)
   D-Galactarate [cytosol] + H+ [cytosol] + 1.19742 Probable galactarate/D-glucarate transporter GudP [cytosol] -> D-Galactarate [periplasm] + H+ [periplasm]
   Genes: gudP [b2789]

515. D-galactarte transport via proton symport, reversible (periplasm) (iso2)
   D-Galactarate [periplasm] + H+ [periplasm] + 1.19418 Probable galactarate/D-glucarate transporter GarP [cytosol] -> D-Galactarate [cytosol] + H+ [cytosol]
   Genes: garP [b3127]

516. D-galactarte transport via proton symport, reversible (periplasm) (iso2) (rev)
   D-Galactarate [cytosol] + H+ [cytosol] + 1.19418 Probable galactarate/D-glucarate transporter GarP [cytosol] -> D-Galactarate [periplasm] + H+ [periplasm]
   Genes: garP [b3127]

517. Formate transport via diffusion (cytoplasm to periplasm) (iso1)
   Formate [cytosol] + 3.77571 Formate channel FocA [cytosol] -> Formate [periplasm]
   Genes: focA [b0904]

518. Formate transport via proton symport (uptake only, periplasm) (iso1)
   Formate [periplasm] + H+ [periplasm] + 3.77571 Formate channel FocA [cytosol] -> Formate [cytosol] + H+ [cytosol]
   Genes: focA [b0904]

519. Formate transport via diffusion (cytoplasm to periplasm) (iso2)
   Formate [cytosol] + 0.744761 Formate channel FocB [cytosol] -> Formate [periplasm]
   Genes: focB [b2492]

520. Formate transport via proton symport (uptake only, periplasm) (iso2)
   Formate [periplasm] + H+ [periplasm] + 0.744761 Formate channel FocB [cytosol] -> Formate [cytosol] + H+ [cytosol]
   Genes: focB [b2492]

521. L-lactate reversible transport via proton symport (periplasm) (iso1)
   H+ [periplasm] + L-Lactate [periplasm] + 1.43567 Glycolate permease GlcA [cytosol] -> H+ [cytosol] + L-Lactate [cytosol]
   Genes: glcA [b2975]

522. L-lactate reversible transport via proton symport (periplasm) (iso1) (rev)
   H+ [cytosol] + L-Lactate [cytosol] + 1.43567 Glycolate permease GlcA [cytosol] -> H+ [periplasm] + L-Lactate [periplasm]
   Genes: glcA [b2975]

523. L-lactate reversible transport via proton symport (periplasm) (iso2)
   H+ [periplasm] + L-Lactate [periplasm] + 1.44172 L-lactate permease [cytosol] -> H+ [cytosol] + L-Lactate [cytosol]
   Genes: lldP [b3603]

524. L-lactate reversible transport via proton symport (periplasm) (iso2) (rev)
   H+ [cytosol] + L-Lactate [cytosol] + 1.44172 L-lactate permease [cytosol] -> H+ [periplasm] + L-Lactate [periplasm]
   Genes: lldP [b3603]

525. D-glycerate transport via proton symport, reversible (periplasm) (iso1)
   (R)-Glycerate [periplasm] + H+ [periplasm] + 1.19742 Probable galactarate/D-glucarate transporter GudP [cytosol] -> (R)-Glycerate [cytosol] + H+ [cytosol]
   Genes: gudP [b2789]

526. D-glycerate transport via proton symport, reversible (periplasm) (iso1) (rev)
   (R)-Glycerate [cytosol] + H+ [cytosol] + 1.19742 Probable galactarate/D-glucarate transporter GudP [cytosol] -> (R)-Glycerate [periplasm] + H+ [periplasm]
   Genes: gudP [b2789]

527. D-glycerate transport via proton symport, reversible (periplasm) (iso2)
   (R)-Glycerate [periplasm] + H+ [periplasm] + 1.19418 Probable galactarate/D-glucarate transporter GarP [cytosol] -> (R)-Glycerate [cytosol] + H+ [cytosol]
   Genes: garP [b3127]

528. D-glycerate transport via proton symport, reversible (periplasm) (iso2) (rev)
   (R)-Glycerate [cytosol] + H+ [cytosol] + 1.19418 Probable galactarate/D-glucarate transporter GarP [cytosol] -> (R)-Glycerate [periplasm] + H+ [periplasm]
   Genes: garP [b3127]

529. D-gluconate transport via proton symport, reversible (periplasm) (iso1)
   D-Gluconate [periplasm] + H+ [periplasm] + 1.12005 High-affinity gluconate transporter [cytosol] -> D-Gluconate [cytosol] + H+ [cytosol]
   Genes: gntT [b3415]

530. D-gluconate transport via proton symport, reversible (periplasm) (iso1) (rev)
   D-Gluconate [cytosol] + H+ [cytosol] + 1.12005 High-affinity gluconate transporter [cytosol] -> D-Gluconate [periplasm] + H+ [periplasm]
   Genes: gntT [b3415]

531. D-gluconate transport via proton symport, reversible (periplasm) (iso2)
   D-Gluconate [periplasm] + H+ [periplasm] + 1.12186 Gnt-II system L-idonate transporter [cytosol] -> D-Gluconate [cytosol] + H+ [cytosol]
   Genes: idnT [b4265]

532. D-gluconate transport via proton symport, reversible (periplasm) (iso2) (rev)
   D-Gluconate [cytosol] + H+ [cytosol] + 1.12186 Gnt-II system L-idonate transporter [cytosol] -> D-Gluconate [periplasm] + H+ [periplasm]
   Genes: idnT [b4265]

533. D-gluconate transport via proton symport, reversible (periplasm) (iso3)
   D-Gluconate [periplasm] + H+ [periplasm] + 1.14859 High-affinity gluconate transporter [cytosol] -> D-Gluconate [cytosol] + H+ [cytosol]
   Genes: gntP [b4321]

534. D-gluconate transport via proton symport, reversible (periplasm) (iso3) (rev)
   D-Gluconate [cytosol] + H+ [cytosol] + 1.14859 High-affinity gluconate transporter [cytosol] -> D-Gluconate [periplasm] + H+ [periplasm]
   Genes: gntP [b4321]

535. D-gluconate transport via proton symport, reversible (periplasm) (iso4)
   D-Gluconate [periplasm] + H+ [periplasm] + 1.13099 Low-affinity gluconate transporter [cytosol] -> D-Gluconate [cytosol] + H+ [cytosol]
   Genes: gntU [b4476]

536. D-gluconate transport via proton symport, reversible (periplasm) (iso4) (rev)
   D-Gluconate [cytosol] + H+ [cytosol] + 1.13099 Low-affinity gluconate transporter [cytosol] -> D-Gluconate [periplasm] + H+ [periplasm]
   Genes: gntU [b4476]

537. D-glucarate transport via proton symport, reversible (periplasm) (iso1)
   D-Glucarate [periplasm] + H+ [periplasm] + 1.19742 Probable galactarate/D-glucarate transporter GudP [cytosol] -> D-Glucarate [cytosol] + H+ [cytosol]
   Genes: gudP [b2789]

538. D-glucarate transport via proton symport, reversible (periplasm) (iso1) (rev)
   D-Glucarate [cytosol] + H+ [cytosol] + 1.19742 Probable galactarate/D-glucarate transporter GudP [cytosol] -> D-Glucarate [periplasm] + H+ [periplasm]
   Genes: gudP [b2789]

539. D-glucarate transport via proton symport, reversible (periplasm) (iso2)
   D-Glucarate [periplasm] + H+ [periplasm] + 1.19418 Probable galactarate/D-glucarate transporter GarP [cytosol] -> D-Glucarate [cytosol] + H+ [cytosol]
   Genes: garP [b3127]

540. D-glucarate transport via proton symport, reversible (periplasm) (iso2) (rev)
   D-Glucarate [cytosol] + H+ [cytosol] + 1.19418 Probable galactarate/D-glucarate transporter GarP [cytosol] -> D-Glucarate [periplasm] + H+ [periplasm]
   Genes: garP [b3127]

541. D-glucuronate transport via proton symport, reversible (periplasm) (iso1)
   D-Glucuronate [periplasm] + H+ [periplasm] + 1.14259 Hexuronate transporter [cytosol] -> D-Glucuronate [cytosol] + H+ [cytosol]
   Genes: exuT [b3093]

542. D-glucuronate transport via proton symport, reversible (periplasm) (iso1) (rev)
   D-Glucuronate [cytosol] + H+ [cytosol] + 1.14259 Hexuronate transporter [cytosol] -> D-Glucuronate [periplasm] + H+ [periplasm]
   Genes: exuT [b3093]

543. D-glucuronate transport via proton symport, reversible (periplasm) (iso2)
   D-Glucuronate [periplasm] + H+ [periplasm] + 0.820395 2-keto-3-deoxygluconate permease [cytosol] -> D-Glucuronate [cytosol] + H+ [cytosol]
   Genes: kdgT [b3909]

544. D-glucuronate transport via proton symport, reversible (periplasm) (iso2) (rev)
   D-Glucuronate [cytosol] + H+ [cytosol] + 0.820395 2-keto-3-deoxygluconate permease [cytosol] -> D-Glucuronate [periplasm] + H+ [periplasm]
   Genes: kdgT [b3909]

545. D-lactate transport via proton symport (periplasm) (iso1)
   H+ [periplasm] + D-Lactate [periplasm] + 1.43567 Glycolate permease GlcA [cytosol] -> H+ [cytosol] + D-Lactate [cytosol]
   Genes: glcA [b2975]

546. D-lactate transport via proton symport (periplasm) (iso1) (rev)
   H+ [cytosol] + D-Lactate [cytosol] + 1.43567 Glycolate permease GlcA [cytosol] -> H+ [periplasm] + D-Lactate [periplasm]
   Genes: glcA [b2975]

547. D-lactate transport via proton symport (periplasm) (iso2)
   H+ [periplasm] + D-Lactate [periplasm] + 1.44172 L-lactate permease [cytosol] -> H+ [cytosol] + D-Lactate [cytosol]
   Genes: lldP [b3603]

548. D-lactate transport via proton symport (periplasm) (iso2) (rev)
   H+ [cytosol] + D-Lactate [cytosol] + 1.44172 L-lactate permease [cytosol] -> H+ [periplasm] + D-Lactate [periplasm]
   Genes: lldP [b3603]

Subsystem: Transport, Inner Membrane